model with BCC7051 biomass (nachonase/corOryzae): Glycerolipid biosynthesis
Organism: an organism or community that the file does not name
20 reactions and 76 genes.

reaction | equation | compartment | EC | gene rule | PMID
1,2-diacyl-sn-glycerol 3-phosphate phosphohydrolase | h2o + phosphatidate -> phosphate + diacylglycerol | cytosol | - | OAory_01025140 | -
1-acylglycerol-3-phosphate acyltransferase | diacylglycerol + acyl-[acp] -> triacylglycerol + acyl-carrier protein | cytosol | - | OAory_01094180 | -
triacylglycerol acylhydrolase | h2o + triacylglycerol -> diacylglycerol + free fatty acids | cytosol | - | OAory_01000430 or OAory_01028520 or OAory_01034780 or OAory_01043660 or OAory_01043730 or OAory_01045420 or OAory_01053010 or OAory_01054540 or OAory_01066110 or OAory_01073830 or OAory_01091860 or OAory_01098030 or OAory_01102450 | -
1,2-diacyl-sn-glycerol acylhydrolase | h2o + diacylglycerol -> acylglycerol + free fatty acids | cytosol | - | OAory_01000430 or OAory_01028520 or OAory_01034780 or OAory_01043660 or OAory_01043730 or OAory_01045420 or OAory_01053010 or OAory_01054540 or OAory_01066110 or OAory_01073830 or OAory_01091860 or OAory_01098030 or OAory_01102450 | -
1-acylglycerol acylhydrolase | acylglycerol + h2o -> glycerol + free fatty acids | cytosol | - | OAory_01100800 | -
glycerol:NAD+ 2-oxidoreductase | glycerol + nad(+) -> nadh + glycerone | cytosol | 1.1.1.6 | OAory_01012060 or OAory_01024850 or OAory_01040800 or OAory_01049030 or OAory_01053260 or OAory_01057750 or OAory_01080100 or OAory_01092470 or OAory_01103660 | -
glycerol dehydrogenase (NADP) | nadph + glycerone -> glycerol + nadp(+) | cytosol | 1.1.1.72 | OAory_01012060 or OAory_01024850 or OAory_01040800 or OAory_01049030 or OAory_01053260 or OAory_01057750 or OAory_01080100 or OAory_01092470 or OAory_01103660 | -
ATP:glycerol 3-phosphotransferase | atp + glycerol -> adp + glycerol 3-phosphate | cytosol | 2.7.1.30 | OAory_01057570 or OAory_01110460 | -
sn-glycerol-3-phosphate phosphohydrolase | glycerol 3-phosphate + h2o -> glycerol + phosphate | cytosol | - | OAory_01027100 or OAory_01104250 | -
UDPgalactose:1,2-diacylglycerol 3-beta-D-galactosyltransferase | udp + d-galactosyldiacylglycerol <-> udp-d-galactose + diacylglycerol | cytosol | - | OAory_01017620 or OAory_01026580 or OAory_01030190 or OAory_01039940 or OAory_01041390 or OAory_01042950 or OAory_01048330 or OAory_01052120 or OAory_01056980 or OAory_01069410 or OAory_01074820 or OAory_01076240 or OAory_01083290 or OAory_01091680 or OAory_01107770 or OAory_01109300 | -
Phospholipid diacylglycerol acyltransferase | phosphatidylcholines + diacylglycerol -> lysophosphatidylcholine + triacylglycerol | cytosol | 2.3.1.158 | OAory_01062240 | -
Triacylglycerol lipase | h2o + triacylglycerol -> 0.471 palmitoyl-[acp] + 0.0242 hexadecenoyl-[acp] + 0.1499 octadecadienoyl-[acp] + 2.3362 linoleoyl-[acp] + 0.5328 oleoyl-[acp] + 0.1535 stearoyl-[acp] + diacylglycerol | cytosol | - | OAory_01000430 or OAory_01019040 or OAory_01028520 or OAory_01034780 or OAory_01043660 or OAory_01043730 or OAory_01044340 or OAory_01045420 or OAory_01053010 or OAory_01054540 or OAory_01066110 or OAory_01070790 or OAory_01072200 or OAory_01073830 or OAory_01091860 or OAory_01102450 | -
triacylglycerol acylhydrolase | h2o + triacylglycerol -> 1,2-diacyl-sn-glycerol + fatty acid | cytosol | - | OAory_01000430 or OAory_01028520 or OAory_01091860 or OAory_01102450 | -
galactolipid galactosyltransferase | d-galactosyldiacylglycerol + udp-d-galactose <-> udp + digalactosyl-diacylglycerol | cytosol | - | OAory_01017620 or OAory_01026580 or OAory_01030190 or OAory_01039940 or OAory_01041390 or OAory_01042950 or OAory_01048330 or OAory_01052120 or OAory_01056980 or OAory_01069410 or OAory_01074820 or OAory_01076240 or OAory_01083290 or OAory_01091680 or OAory_01107770 or OAory_01109300 | -
phosphatidate phosphatase | h2o + acylglycerol 3-phosphate -> acylglycerol + phosphate | cytosol | - | OAory_01025140 | -
NAD-dependent alcohol dehydrogenase | d-glyceraldehyde + nadh -> glycerol + nad(+) | cytosol | - | OAory_01012690 or OAory_01033010 or OAory_01035640 or OAory_01044880 or OAory_01048490 or OAory_01054780 or OAory_01064500 or OAory_01072700 or OAory_01083810 or OAory_01106130 or OAory_01112540 | -
glycerol:NADP+ oxidoreductase | d-glyceraldehyde + nadph -> glycerol + nadp(+) | cytosol | 1.1.1.72 | OAory_01002560 or OAory_01005520 or OAory_01012060 or OAory_01026470 or OAory_01040800 or OAory_01043040 or OAory_01049030 or OAory_01053260 or OAory_01055110 or OAory_01057750 or OAory_01060160 or OAory_01074080 or OAory_01087650 or OAory_01092470 or OAory_01102500 | -
Phospholipase C | phosphatidylcholines -> choline phosphate + diacylglycerol | cytosol | 3.1.4.3 | OAory_01004620 or OAory_01044650 or OAory_01073650 | -
1,2-diacyl-sn-glycerol 3-phosphate phosphohydrolase | h2o + phosphatidate -> 1,2-diacyl-sn-glycerol + phosphate | cytosol | - | OAory_01025140 or OAory_01062470 | -
acyl-CoA:1-acyl-sn-glycerol-3-phosphate 2-O-acyltransferase | CoA + phosphatidate -> 1-acyl-sn-glycerol 3-phosphate + acyl-coa | cytosol | - | OAory_01014740 or OAory_01023760 or OAory_01028520 or OAory_01094180 | -